A KEGG organism pathway
Organism: Listeria monocytogenes EGD (serotype 1/2a) (Prokaryotes > Bacteria > Bacilli > Listeria)
Projected from a reference pathway through KEGG orthologs, so not all of it need apply to this organism.

Interactions and regulation (reference wiring, genes placed by orthology):
- LMON_0051 [agrC] activates LMON_0052 [agrA] by phosphorylation.
- LMON_0052 [agrA] induces expression of LMON_0052 [agrA], LMON_0051 [agrC] and LMON_0049 [agrB].
- LMON_1349 [luxS] is linked to R-THMF (relation type not given).
- LMON_0049 [agrB] is linked to LMON_0051 [agrC] via GBAP.
- LMON_0052 [agrA] induces expression of LMON_0640 [sspA].

Genes:
- LMON_1349: S-ribosylhomocysteine lyase / Autoinducer-2 production protein LuxS [K07173; EC 4.4.1.21]
- LMON_1357: RNA-binding protein Hfq [K03666]
- trpE (LMON_1701): Anthranilate synthase, aminase component [K01657; EC 4.1.3.27]
- LMON_2771: Para-aminobenzoate synthase, amidotransferase component [K01658; EC 4.1.3.27]
- trpG (LMON_1700): Anthranilate synthase, amidotransferase component [K01658; EC 4.1.3.27]
- LMON_2701: DNA-binding response regulator KdpE [K07667]
- LMON_2445: Glutamate decarboxylase [K01580; EC 4.1.1.15]
- LMON_0454: Glutamate decarboxylase [K01580; EC 4.1.1.15]
- LMON_2376: Glutamate decarboxylase [K01580; EC 4.1.1.15]
- LMON_2375: Probable glutamate/gamma-aminobutyrate antiporter [K20265]
- LMON_0038: Agmatine/putrescine antiporter, associated with agmatine catabolism [K20265]
- LMON_0455: Probable glutamate/gamma-aminobutyrate antiporter [K20265]
- LMON_1203: membrane protein [K09936]
- LMON_1204: hypothetical protein [K09936]
- LMON_0049: Accessory gene regulator protein B [K07813]
- LMON_0051: Histidine kinase of the competence regulon ComD [K07706; EC 2.7.13.3]
- LMON_0052: Response regulator of the competence regulon ComE [K07707]
- hly (LMON_0200): Thiol-activated cytolysin [K11031]
- LMON_2272: Oligopeptide ABC transporter, periplasmic oligopeptide-binding protein OppA (TC 3.A.1.5.1) [K15580]
- LMON_2271: Oligopeptide transport system permease protein OppB (TC 3.A.1.5.1) [K15581]
- LMON_2270: Oligopeptide transport system permease protein OppC (TC 3.A.1.5.1) [K15582]
- LMON_2269: Oligopeptide transport ATP-binding protein OppD (TC 3.A.1.5.1) [K15583]
- LMON_2268: Oligopeptide transport ATP-binding protein OppF (TC 3.A.1.5.1) [K10823]
- LMON_0134: Oligopeptide ABC transporter, periplasmic oligopeptide-binding protein OppA (TC 3.A.1.5.1) [K02035]
- LMON_0149: Oligopeptide ABC transporter, periplasmic oligopeptide-binding protein OppA (TC 3.A.1.5.1) [K02035]
- LMON_2584: Oligopeptide ABC transporter, periplasmic oligopeptide-binding protein OppA (TC 3.A.1.5.1) [K02035]
- LMON_0135: Oligopeptide transport system permease protein OppB (TC 3.A.1.5.1) [K02033]
- LMON_0136: Oligopeptide transport system permease protein OppC (TC 3.A.1.5.1) [K02034]
- LMON_0267: Oligopeptide transport system permease protein OppC (TC 3.A.1.5.1) [K02034]
- LMON_0539: Tagatose 1,6-diphosphate aldolase [K01635; EC 4.1.2.40]
- LMON_1442: Inner membrane protein translocase component YidC, OxaA protein [K03217]
- LMON_2872: Inner membrane protein translocase component YidC, short form OxaI-like [K03217]
- LMON_0640: Glutamyl endopeptidase precursor, blaSE [K01318; EC 3.4.21.19]
- comK%27 (LMON_2345): Competence transcription factor [K02250]
- LMON_1593: Protein-export membrane protein SecD (TC 3.A.5.1.1) / Protein-export membrane protein SecF (TC 3.A.5.1.1) [K12257]
- secE (LMON_0245): Preprotein translocase subunit SecE (TC 3.A.5.1.1) [K03073]
- secG (LMON_2462): Preprotein translocase subunit SecG (TC 3.A.5.1.1) [K03075]
- secY (LMON_2633): Preprotein translocase secY subunit (TC 3.A.5.1.1) [K03076]
- LMON_1595: Preprotein translocase subunit YajC (TC 3.A.5.1.1) [K03210]
- LMON_0583: Protein export cytoplasm protein SecA ATPase RNA helicase (TC 3.A.5.1.1) [K03070; EC 7.4.2.8]
- secA (LMON_2522): Protein export cytoplasm protein SecA ATPase RNA helicase (TC 3.A.5.1.1) [K03070; EC 7.4.2.8]
- LMON_1870: Signal recognition particle receptor protein FtsY (=alpha subunit) (TC 3.A.5.1.1) [K03110]
- ffh (LMON_1868): Signal recognition particle, subunit Ffh SRP54 (TC 3.A.5.1.1) [K03106; EC 3.6.5.4]
- LMON_2527: Transcriptional regulator DegU, LuxR family [K07692]
- plcB (LMON_0203): Broad-substrate range phospholipase C [K01114; EC 3.1.4.3]

Compounds on the reference map, across all species:
Oxygen; Orthophosphate; Sulfate; Succinate semialdehyde; 4-Aminobutanoate; L-Noradrenaline; L-Adrenaline; L-Fucose; N-Butyryl-L-homoserine lactone; N-(3-Oxooctanoyl)homoserine lactone; N-Heptanoylhomoserine lactone; N-(3-Hydroxy-7-cis-tetradecenoyl)homoserine lactone; 2-Heptyl-3-hydroxy-quinolone; AI-2; 3',5'-Cyclic diGMP; CAI-1; N-Acyl-L-homoserine lactone; cis-11-Methyl-2-dodecenoic acid; 2-Heptyl-4(1H)-quinolone; N-(4-Coumaroyl)-L-homoserine lactone; (4S)-4-Hydroxy-5-phosphooxypentane-2,3-dione; N-(3-Hydroxybutanoyl)-L-homoserine lactone; N-Hexanoyl-L-homoserine lactone; N-(3-Oxohexanoyl)-L-homoserine lactone; N-Octanoyl-L-homoserine lactone; N-3-Hydroxyoctanoyl-L-homoserine lactone; N-3-Oxo-dodecanoyl-L-homoserine lactone; cis-2-Dodecenoic acid; AIP-1; CSP; CSP; Blp; SHP2; SHP3; cCF10; iCF10; cAD1; iAD1; ComX pheromone; PhrA pentapeptide; PhrC pentapeptide; PhrE pentapeptide; PhrF pentapeptide; PhrG pentapeptide; PhrH pentapeptide; PhrK pentapeptide; NprX peptide; PapR peptide; AIP-2; AIP-3; AIP-4; AgrD peptide; AgrD1 peptide; GBAP; R-THMF

This pathway is Quorum sensing - Listeria monocytogenes EGD (serotype 1/2a).
KEGG pathway lmod02024
Class: Cellular Processes > Cellular community - prokaryotes

Quorum sensing (QS) is a regulatory system that allows bacteria to share information about cell density and adjust gene expression accordingly. All QS bacteria produce and release chemical signal molecules called autoinducers (AIs) that increase in concentration as a function of cell density. The most commonly studied AIs belong to one of the following three categories: acylated homoserine lactones, also referred to as AI-1, used by Gram-negative bacteria; peptide signals, used by Gram-positive bacteria; and AI-2, used by both Gram-negative and Gram-positive bacteria. QS can be divided into at least 4 steps: production of AIs by the bacterial cell; release of AIs, either actively or passively, into the surrounding environment; recognition of AIs by specific receptors; and leading to changes in gene regulation once they exceed a threshold concentration. The processes controlled by QS include virulence, competence, conjugation, antibiotic production, motility, sporulation, and biofilm formation.

Related pathways:
- Flagellar assembly
